Metabolic pathways - Erythrobacter sp. SDW2 (part 4 of 5)
KEGG pathway erys01100
Organism: Erythrobacter sp. SDW2 (Prokaryotes > Bacteria > Alphaproteobacteria > Erythrobacter)
Derived from the reference map by orthology, which does not show that the pathway is active here.
Only part of this genome's gene assignments is listed here.

Further reactions:
* 2-Polyprenyl-6-hydroxyphenol <=> 2-Polyprenyl-6-methoxyphenol. 2-Polyprenyl-6-hydroxyphenol + S-Adenosyl-L-methionine <=> 2-Polyprenyl-6-methoxyphenol + S-Adenosyl-L-homocysteine (R08769, EC 2.1.1.222). Catalysed by 2-polyprenyl-6-hydroxyphenyl methylase / 3-demethylubiquinone-9 3-methyltransferase: ubiG (LY632_01135).
* 3-Demethylubiquinol <=> Ubiquinol. S-Adenosyl-L-methionine + 3-Demethylubiquinol <=> S-Adenosyl-L-homocysteine + Ubiquinol (R12657, EC 2.1.1.64). Catalysed by 2-polyprenyl-6-hydroxyphenyl methylase / 3-demethylubiquinone-9 3-methyltransferase: ubiG.
* L-Homoserine <=> O-Phospho-L-homoserine. ATP + L-Homoserine <=> ADP + O-Phospho-L-homoserine (R01771, EC 2.7.1.39). Catalysed by homoserine kinase type II: thrB (LY632_12695).
* L-Cystathionine <=> L-Homocysteine. L-Cystathionine + H2O <=> L-Homocysteine + Ammonia + Pyruvate (R01286, EC 4.4.1.13). Catalysed by cysteine-S-conjugate beta-lyase: metC (LY632_12335).
* trans-Cinnamate <=> cis-3-(3-Carboxyethenyl)-3,5-cyclohexadiene-1,2-diol. trans-Cinnamate + Oxygen + NADH + H+ <=> cis-3-(3-Carboxyethenyl)-3,5-cyclohexadiene-1,2-diol + NAD+ (R06783, EC 1.14.12.19). Catalysed by 3-phenylpropionate/trans-cinnamate dioxygenase ferredoxin reductase component: LY632_02045.
* 2-(1,2-Epoxy-1,2-dihydrophenyl)acetyl-CoA <=> 2-Oxepin-2(3H)-ylideneacetyl-CoA (R09837, EC 5.3.3.18). Catalysed by 2-(1,2-epoxy-1,2-dihydrophenyl)acetyl-CoA isomerase: LY632_09875.
* 3-Oxo-5,6-dehydrosuberyl-CoA <=> 5-Carboxy-2-pentenoyl-CoA. 3-Oxo-5,6-dehydrosuberyl-CoA + CoA <=> 5-Carboxy-2-pentenoyl-CoA + Acetyl-CoA (R09839, EC 2.3.1.223). Catalysed by 2-(1,2-epoxy-1,2-dihydrophenyl)acetyl-CoA isomerase: LY632_09875.
* 5-Carboxy-2-pentenoyl-CoA <=> (3S)-3-Hydroxyadipyl-CoA. 5-Carboxy-2-pentenoyl-CoA + H2O <=> (3S)-3-Hydroxyadipyl-CoA (R06942, EC 4.2.1.17). Catalysed by enoyl-CoA hydratase: LY632_13780.
* (3S)-3-Hydroxyadipyl-CoA <=> 3-Oxoadipyl-CoA. (3S)-3-Hydroxyadipyl-CoA + NAD+ <=> 3-Oxoadipyl-CoA + NADH + H+ (R06941, EC 1.1.1.157). Catalysed by 3-hydroxybutyryl-CoA dehydrogenase: LY632_01485.
* 3-Oxoadipyl-CoA <=> Succinyl-CoA. Succinyl-CoA + Acetyl-CoA <=> CoA + 3-Oxoadipyl-CoA (R00829, EC 2.3.1.16). Catalysed by acetyl-CoA acyltransferase: LY632_03520, LY632_12775.
* Coproporphyrin III <=> Fe-coproporphyrin III. Fe-coproporphyrin III + 2 H+ <=> Coproporphyrin III + Fe2+ (R11329, EC 4.99.1.9). Catalysed by protoporphyrin/coproporphyrin ferrochelatase: hemH.
* 3-Hydroxy-L-kynurenine <=> 3-Hydroxyanthranilate. 3-Hydroxy-L-kynurenine + H2O <=> 3-Hydroxyanthranilate + L-Alanine (R02668, EC 3.7.1.3). Catalysed by kynureninase: kynU (LY632_01515).
* 3-Methylbutanoyl-CoA <=> 3-Methylcrotonyl-CoA. 3-Methylbutanoyl-CoA + FAD <=> 3-Methylcrotonyl-CoA + FADH2 (R04095, EC 1.3.8.7). Catalysed by acyl-CoA dehydrogenase: LY632_01320.
* Glycine <=> 5-Aminolevulinate. Succinyl-CoA + Glycine <=> 5-Aminolevulinate + CoA + CO2 (R00830, EC 2.3.1.37). Catalysed by 5-aminolevulinate synthase: hemA (LY632_00325), hemA (LY632_09990).
* N-Acetyl-L-citrulline <=> L-Citrulline. N-Acetyl-L-citrulline + H2O <=> Acetate + L-Citrulline (R09107, EC 3.5.1.16). Catalysed by acetylornithine deacetylase: argE.
* Anthraniloyl-CoA <=> 2-Methylquinolin-4-ol. Anthraniloyl-CoA + 2 Malonyl-CoA <=> 2-Methylquinolin-4-ol + 3 CO2 + 3 CoA (R12049, EC 2.3.1.-). Catalysed by acyl carrier protein: LY632_10280.
* Indoleglycerol phosphate <=> Indole. Indoleglycerol phosphate <=> Indole + D-Glyceraldehyde 3-phosphate (R02340, EC 4.2.1.20). Catalysed by tryptophan synthase alpha chain: trpA.
* 3-Methyl-2-oxobutanoic acid <=> 2-Dehydropantoate. 5,10-Methylenetetrahydrofolate + 3-Methyl-2-oxobutanoic acid + H2O <=> Tetrahydrofolate + 2-Dehydropantoate (R01226, EC 2.1.2.11). Catalysed by 3-methyl-2-oxobutanoate hydroxymethyltransferase: panB (LY632_09415).
* Pantetheine 4'-phosphate <=> Dephospho-CoA. ATP + Pantetheine 4'-phosphate <=> Diphosphate + Dephospho-CoA (R03035, EC 2.7.7.3). Catalysed by pantetheine-phosphate adenylyltransferase: coaD (LY632_09190).
* 2-Dehydro-3-deoxy-D-arabino-heptonate 7-phosphate <=> 3-Dehydroquinate. 2-Dehydro-3-deoxy-D-arabino-heptonate 7-phosphate <=> 3-Dehydroquinate + Orthophosphate (R03083, EC 4.2.3.4). Catalysed by 3-dehydroquinate synthase: aroB (LY632_09825).
* Shikimate 3-phosphate <=> 5-O-(1-Carboxyvinyl)-3-phosphoshikimate. Phosphoenolpyruvate + Shikimate 3-phosphate <=> Orthophosphate + 5-O-(1-Carboxyvinyl)-3-phosphoshikimate (R03460, EC 2.5.1.19). Catalysed by 3-phosphoshikimate 1-carboxyvinyltransferase: aroA (LY632_07315).
* 5-O-(1-Carboxyvinyl)-3-phosphoshikimate <=> Chorismate. 5-O-(1-Carboxyvinyl)-3-phosphoshikimate <=> Chorismate + Orthophosphate (R01714, EC 4.2.3.5). Catalysed by chorismate synthase: aroC (LY632_14185).
* Acetate <=> Acetyl-CoA. ATP + Acetate + CoA <=> AMP + Diphosphate + Acetyl-CoA (R00235, EC 6.2.1.1). Catalysed by acetyl-CoA synthetase: acs (LY632_10125).
* 10-Formyltetrahydrofolate <=> 5,10-Methenyltetrahydrofolate. 5,10-Methenyltetrahydrofolate + H2O <=> 10-Formyltetrahydrofolate + H+ (R01655, EC 3.5.4.9). Catalysed by methylenetetrahydrofolate dehydrogenase (NADP+) / methenyltetrahydrofolate cyclohydrolase: folD (LY632_04085).
* 5,10-Methenyltetrahydrofolate <=> 5,10-Methylenetetrahydrofolate. 5,10-Methylenetetrahydrofolate + NADP+ <=> 5,10-Methenyltetrahydrofolate + NADPH (R01220, EC 1.5.1.5). Catalysed by methylenetetrahydrofolate dehydrogenase (NADP+) / methenyltetrahydrofolate cyclohydrolase: folD.
* 5,10-Methylenetetrahydrofolate <=> 5-Methyltetrahydrofolate. 5-Methyltetrahydrofolate + NAD+ <=> 5,10-Methylenetetrahydrofolate + NADH + H+ (R07168, EC 1.5.1.54). Catalysed by methylenetetrahydrofolate reductase (NADH): metF (LY632_13845).
* O-Phospho-4-hydroxy-L-threonine <=> 2-Amino-3-oxo-4-phosphonooxybutyrate. O-Phospho-4-hydroxy-L-threonine + NAD+ <=> 2-Amino-3-oxo-4-phosphonooxybutyrate + NADH + H+ (R05681, EC 1.1.1.262). Catalysed by 4-hydroxythreonine-4-phosphate dehydrogenase: pdxA (LY632_05890).
* 2-Amino-3-oxo-4-phosphonooxybutyrate <=> 3-Amino-2-oxopropyl phosphate. 2-Amino-3-oxo-4-phosphonooxybutyrate <=> 3-Amino-2-oxopropyl phosphate + CO2 (R07406, EC 1.1.1.262). Catalysed by 4-hydroxythreonine-4-phosphate dehydrogenase: pdxA.
* Thiamin monophosphate <=> Thiamine. Thiamin monophosphate + H2O <=> Thiamine + Orthophosphate (R02135, EC 3.1.3.1). Catalysed by alkaline phosphatase: LY632_03655.
* Orotate + 5-Phospho-alpha-D-ribose 1-diphosphate <=> Orotidine 5'-phosphate. Orotidine 5'-phosphate + Diphosphate <=> Orotate + 5-Phospho-alpha-D-ribose 1-diphosphate (R01870, EC 2.4.2.10). Catalysed by orotate phosphoribosyltransferase: pyrE (LY632_11475).
* Orotidine 5'-phosphate <=> UMP. Orotidine 5'-phosphate <=> UMP + CO2 (R00965, EC 4.1.1.23). Catalysed by orotidine-5'-phosphate decarboxylase: pyrF (LY632_07215).
* Isocitrate <=> Glyoxylate. Isocitrate <=> Succinate + Glyoxylate (R00479, EC 4.1.3.1). Catalysed by isocitrate/methylisocitrate lyase: LY632_09460.
* Dethiobiotin <=> Biotin. Dethiobiotin + Sulfur donor + 2 S-Adenosyl-L-methionine + 2 e- + 2 H+ <=> Biotin + 2 L-Methionine + 2 5'-Deoxyadenosine (R01078, EC 2.8.1.6). Catalysed by biotin synthase: bioB (LY632_09855).
* 1-Hydroxy-1,2-dihydrolycopene <=> 3,4-Dehydrorhodopin. 1-Hydroxy-1,2-dihydrolycopene + Acceptor <=> 3,4-Dehydrorhodopin + Reduced acceptor (R07520, EC 1.3.99.27). Catalysed by 1-hydroxycarotenoid 3,4-desaturase: crtI (LY632_00480).
* Rhodovibrin <=> Hydroxyspirilloxanthin (R07523, EC 1.3.99.27). Catalysed by 1-hydroxycarotenoid 3,4-desaturase: crtI.
* (2R)-3-Sulfolactate <=> 3-Sulfopyruvate. (2R)-3-Sulfolactate + NAD+ <=> 3-Sulfopyruvate + NADH + H+ (R07136, EC 1.1.1.37). Catalysed by malate dehydrogenase: mdh.
* (R)-Pantoate + beta-Alanine <=> Pantothenate. ATP + (R)-Pantoate + beta-Alanine <=> AMP + Diphosphate + Pantothenate (R02473, EC 6.3.2.1). Catalysed by pantoate--beta-alanine ligase: panC (LY632_03295).
* O-Phospho-L-homoserine <=> L-Threonine. O-Phospho-L-homoserine + H2O <=> L-Threonine + Orthophosphate (R01466, EC 4.2.3.1). Catalysed by threonine synthase: thrC (LY632_11435).
* Dephospho-CoA <=> CoA. ATP + Dephospho-CoA <=> ADP + CoA (R00130, EC 2.7.1.24). Catalysed by dephospho-CoA kinase: coaE (LY632_02580).
* Acetoacetate <=> (R)-3-Hydroxybutanoate. (R)-3-Hydroxybutanoate + NAD+ <=> Acetoacetate + NADH + H+ (R01361, EC 1.1.1.30). Catalysed by 3-hydroxybutyrate dehydrogenase: LY632_07700.
* N-Succinyl-L-glutamate 5-semialdehyde <=> N-Succinyl-L-glutamate. N-Succinyl-L-glutamate 5-semialdehyde + NAD+ + H2O <=> N-Succinyl-L-glutamate + NADH + H+ (R05049, EC 1.2.1.71). Catalysed by succinylglutamic semialdehyde dehydrogenase: astD (LY632_11330).
* L-Histidine <=> Hercynine. L-Histidine + 3 S-Adenosyl-L-methionine + H+ <=> Hercynine + 3 S-Adenosyl-L-homocysteine (R01169, EC 2.1.1.44). Catalysed by L-histidine Nalpha-methyltransferase: egtD (LY632_06360).
* GDP-mannose <=> GDP-4-dehydro-6-deoxy-D-mannose. GDP-mannose <=> GDP-4-dehydro-6-deoxy-D-mannose + H2O (R00888, EC 4.2.1.47). Catalysed by GDPmannose 4,6-dehydratase: gmd (LY632_03015).
* L-Glutamate <=> L-Glutamyl 5-phosphate. ATP + L-Glutamate <=> ADP + L-Glutamyl 5-phosphate (R00239, EC 2.7.2.11). Catalysed by glutamate 5-kinase: proB (LY632_07575), proB (LY632_12375).
* Sulfate <=> Adenylyl sulfate. ATP + Sulfate <=> Diphosphate + Adenylyl sulfate (R00529, EC 2.7.7.4). Catalysed by bifunctional enzyme CysN/CysC: cysN (LY632_03270); sulfate adenylyltransferase subunit 2: cysD (LY632_03275).
* Adenylyl sulfate <=> 3'-Phosphoadenylyl sulfate. ATP + Adenylyl sulfate <=> ADP + 3'-Phosphoadenylyl sulfate (R00509, EC 2.7.1.25). Catalysed by bifunctional enzyme CysN/CysC: cysN.
* 1-Acyl-sn-glycerol 3-phosphate <=> Phosphatidate. Phosphatidate + CoA <=> 1-Acyl-sn-glycerol 3-phosphate + Acyl-CoA (R02241, EC 2.3.1.51). Catalysed by 1-acyl-sn-glycerol-3-phosphate acyltransferase: LY632_04185.
* 1,2-Diacyl-sn-glycerol <=> Triacylglycerol. Triacylglycerol + CoA <=> 1,2-Diacyl-sn-glycerol + Acyl-CoA (R02251, EC 2.3.1.20). Catalysed by wax synthase / diacylglycerol O-acyltransferase: LY632_11710.
* 4-Amino-5-hydroxymethyl-2-methylpyrimidine <=> 4-Amino-2-methyl-5-(phosphooxymethyl)pyrimidine. ATP + 4-Amino-5-hydroxymethyl-2-methylpyrimidine <=> ADP + 4-Amino-2-methyl-5-(phosphooxymethyl)pyrimidine (R03471, EC 2.7.1.49). Catalysed by hydroxymethylpyrimidine/phosphomethylpyrimidine kinase: thiD.
* delta-Carotene <=> alpha-Carotene (R06962, EC 5.5.1.19). Catalysed by lycopene beta-cyclase: crtY.
* 3-(Methylthio)propanoyl-CoA <=> 3-(Methylthio)acryloyl-CoA. 3-(Methylthio)propanoyl-CoA + Acceptor <=> 3-(Methylthio)acryloyl-CoA + Reduced acceptor (R11130, EC 1.3.99.41). Catalysed by 3-(methylsulfanyl)propanoyl-CoA dehydrogenase: LY632_08850.
* Phenylpyruvate <=> L-Phenylalanine. L-Phenylalanine + 2-Oxoglutarate <=> Phenylpyruvate + L-Glutamate (R00694, EC 2.6.1.57, 2.6.1.9). Catalysed by histidinol-phosphate aminotransferase: hisC; aromatic-amino-acid transaminase: LY632_13715.
* Succinate semialdehyde <=> Succinate. Succinate semialdehyde + NAD+ + H2O <=> Succinate + NADH + H+ (R00713, EC 1.2.1.16). Catalysed by succinate-semialdehyde dehydrogenase / glutarate-semialdehyde dehydrogenase: LY632_04240.
* Succinate semialdehyde <=> Succinate. Succinate semialdehyde + NADP+ + H2O <=> Succinate + NADPH + H+ (R00714, EC 1.2.1.16, 1.2.1.79). Catalysed by succinate-semialdehyde dehydrogenase / glutarate-semialdehyde dehydrogenase: LY632_04240.
* Prephenate <=> L-Arogenate. Oxaloacetate + L-Arogenate <=> L-Aspartate + Prephenate (R01731, EC 2.6.1.57). Catalysed by aromatic-amino-acid transaminase: LY632_13715.
* gamma-L-Glutamyl-L-cysteine <=> Glutathione. ATP + gamma-L-Glutamyl-L-cysteine + Glycine <=> ADP + Orthophosphate + Glutathione (R00497, EC 6.3.2.3). Catalysed by glutathione synthase: gshB (LY632_08760).
* UDP-N-acetyl-alpha-D-glucosamine <=> UDP-N-acetyl-D-mannosamine (R00420, EC 5.1.3.14). Catalysed by UDP-N-acetylglucosamine 2-epimerase (non-hydrolysing): wecB (LY632_02895).
* Hexadecanoic acid <=> Palmitoyl-CoA. ATP + Hexadecanoic acid + CoA <=> AMP + Palmitoyl-CoA + Diphosphate (R01280, EC 6.2.1.3). Catalysed by long-chain-fatty-acid---CoA ligase: LY632_02420, LY632_02840.
* Ubiquinone + NADH + H+ => Ubiquinol + NAD+. Ubiquinone + NADH + H+ + 4 H+ <=> Ubiquinol + NAD+ + 4 H+ (R11945, EC 7.1.1.2). Catalysed by NADH-quinone oxidoreductase subunit A: LY632_08100; NADH-quinone oxidoreductase subunit E: nuoE (LY632_08130); NADH-quinone oxidoreductase subunit F: nuoF (LY632_08140); NADH-quinone oxidoreductase subunit G: nuoG (LY632_08150); NADH-quinone oxidoreductase subunit H: nuoH (LY632_08155); NADH-quinone oxidoreductase subunit I: nuoI (LY632_08170); NADH-quinone oxidoreductase subunit K: nuoK (LY632_08180); NADH-quinone oxidoreductase subunit L: nuoL (LY632_08185); NADH-quinone oxidoreductase subunit M: LY632_08190; NADH-quinone oxidoreductase subunit N: nuoN (LY632_08195).
* 2-Oxoadipate <=> Glutaryl-CoA. 2-Oxoadipate + CoA + NAD+ <=> Glutaryl-CoA + CO2 + NADH + H+ (R01933, EC 1.2.1.-). Catalysed by dihydrolipoyl dehydrogenase: lpdA; 2-oxoglutarate dehydrogenase E2 component (dihydrolipoamide succinyltransferase): odhB.
* Malonyl-[acyl-carrier protein] + Hexadecanoyl-[acp] <=> 3-Oxostearoyl-[acp]. Hexadecanoyl-[acp] + Malonyl-[acyl-carrier protein] <=> 3-Oxostearoyl-[acp] + Acyl-carrier protein + CO2 (R07762, EC 2.3.1.179). Catalysed by 3-oxoacyl-[acyl-carrier-protein] synthase II: fabF.
* 3-Oxostearoyl-[acp] <=> (3R)-3-Hydroxyoctadecanoyl-[acyl-carrier protein]. 3-Oxostearoyl-[acp] + NADPH + H+ <=> (3R)-3-Hydroxyoctadecanoyl-[acyl-carrier protein] + NADP+ (R07763, EC 1.1.1.100). Catalysed by 3-oxoacyl-[acyl-carrier protein] reductase: LY632_01960, LY632_07435, fabG, LY632_07650.
* (3R)-3-Hydroxyoctadecanoyl-[acyl-carrier protein] <=> (2E)-Octadecenoyl-[acp]. (3R)-3-Hydroxyoctadecanoyl-[acyl-carrier protein] <=> (2E)-Octadecenoyl-[acp] + H2O (R07764, EC 2.3.1.-, 4.2.1.-). Catalysed by 3-hydroxyacyl-[acyl-carrier-protein] dehydratase: fabZ.
* (2E)-Octadecenoyl-[acp] <=> Octadecanoyl-[acyl-carrier protein]. (2E)-Octadecenoyl-[acp] + NADH + H+ <=> Octadecanoyl-[acyl-carrier protein] + NAD+ (R07765, EC 1.3.1.9). Catalysed by enoyl-[acyl-carrier protein] reductase I: fabI; enoyl-[acyl-carrier protein] reductase II: LY632_01125.
* Retinol <=> Retinal. Retinol + NAD+ <=> Retinal + NADH + H+ (R02124, EC 1.1.1.1). Catalysed by S-(hydroxymethyl)glutathione dehydrogenase / alcohol dehydrogenase: LY632_04225, LY632_04960.
* CoA <=> Acyl-carrier protein. CoA + Apo-[acyl-carrier protein] <=> Adenosine 3',5'-bisphosphate + Acyl-carrier protein (R01625, EC 2.7.8.7). Catalysed by holo-[acyl-carrier protein] synthase: acpS (LY632_11485).
* Pantetheine 4'-phosphate <=> Dephospho-CoA. Dephospho-CoA + H2O <=> Pantetheine 4'-phosphate + AMP (R03036, EC 3.6.1.9). Catalysed by nucleoside triphosphate diphosphatase: mazG (LY632_08530).
* Acetoacetyl-CoA <=> Acetoacetate. Succinyl-CoA + Acetoacetate <=> Succinate + Acetoacetyl-CoA (R00410, EC 2.8.3.5). Catalysed by 3-oxoacid CoA-transferase subunit A: LY632_01360; 3-oxoacid CoA-transferase subunit B: LY632_01370.
* Acetoacetyl-CoA <=> (S)-3-Hydroxybutanoyl-CoA. (S)-3-Hydroxybutanoyl-CoA + NADP+ <=> Acetoacetyl-CoA + NADPH + H+ (R01976, EC 1.1.1.157). Catalysed by 3-hydroxybutyryl-CoA dehydrogenase: LY632_01485.
* (R)-3-Hydroxybutanoyl-CoA <=> Poly-beta-hydroxybutyrate. n (R)-3-Hydroxybutanoyl-CoA <=> Poly-beta-hydroxybutyrate + n CoA (R04254, EC 2.3.1.304). Catalysed by poly[(R)-3-hydroxyalkanoate] polymerase subunit PhaC: LY632_07530, phaC (LY632_13905).
* Poly-beta-hydroxybutyrate <=> (R)-3-((R)-3-Hydroxybutanoyloxy)butanoate. Poly-beta-hydroxybutyrate + H2O <=> Poly[(R)-3-hydroxybutanoate]x + (R)-3-((R)-3-Hydroxybutanoyloxy)butanoate (R05118, EC 3.1.1.75). Catalysed by poly(3-hydroxybutyrate) depolymerase: phaZ (LY632_03545).
* Propanoyl-CoA <=> 2-Methylacetoacetyl-CoA. Propanoyl-CoA + Acetyl-CoA <=> CoA + 2-Methylacetoacetyl-CoA (R00927, EC 2.3.1.16). Catalysed by acetyl-CoA acyltransferase: LY632_03520, LY632_12775.
* 2,5-Dichloro-4-oxohex-2-enedioate <=> 2,5-Dichloro-carboxymethylenebut-2-en-4-olide. 2,5-Dichloro-carboxymethylenebut-2-en-4-olide + H2O <=> 2,5-Dichloro-4-oxohex-2-enedioate (R06835, EC 3.1.1.45). Catalysed by carboxymethylenebutenolidase: LY632_01110, LY632_02630.
* L-Glutamate <=> L-Glutamine. L-Glutamine + H2O <=> L-Glutamate + Ammonia (R00256, EC 3.5.1.2, 6.3.5.5). Catalysed by carbamoyl-phosphate synthase large subunit: carB; carbamoyl-phosphate synthase small subunit: carA; phosphoribosylformylglycinamidine synthase subunit PurQ / glutaminase: purQ.
* L-Glutamate <=> D-Glutamate (R00260, EC 5.1.1.3). Catalysed by glutamate racemase: murI (LY632_09985).
* 2-Oxoglutarate <=> L-Glutamate. 2 L-Glutamate + NADP+ <=> L-Glutamine + 2-Oxoglutarate + NADPH + H+ (R00114, EC 1.4.1.13). Catalysed by glutamate synthase (NADPH) large chain: gltB.
* L-Glutamate <=> (S)-1-Pyrroline-5-carboxylate. (S)-1-Pyrroline-5-carboxylate + NAD+ + 2 H2O <=> L-Glutamate + NADH + H+ (R00707, EC 1.2.1.88). Catalysed by RHH-type transcriptional regulator, proline utilization regulon repressor / proline dehydrogenase / delta 1-pyrroline-5-carboxylate dehydrogenase: putA.
* 2-Oxoglutarate <=> L-Glutamate. L-Glutamate + NAD+ + H2O <=> 2-Oxoglutarate + Ammonia + NADH + H+ (R00243, EC 1.4.1.2). Catalysed by glutamate dehydrogenase: LY632_02040.
* L-erythro-4-Hydroxyglutamate <=> L-1-Pyrroline-3-hydroxy-5-carboxylate. L-1-Pyrroline-3-hydroxy-5-carboxylate + NAD+ + 2 H2O <=> L-erythro-4-Hydroxyglutamate + NADH + H+ (R04444, EC 1.2.1.88). Catalysed by RHH-type transcriptional regulator, proline utilization regulon repressor / proline dehydrogenase / delta 1-pyrroline-5-carboxylate dehydrogenase: putA.
* L-erythro-4-Hydroxyglutamate <=> L-1-Pyrroline-3-hydroxy-5-carboxylate. L-1-Pyrroline-3-hydroxy-5-carboxylate + NADP+ + 2 H2O <=> L-erythro-4-Hydroxyglutamate + NADPH + H+ (R04445, EC 1.2.1.88). Catalysed by RHH-type transcriptional regulator, proline utilization regulon repressor / proline dehydrogenase / delta 1-pyrroline-5-carboxylate dehydrogenase: putA.
* L-erythro-4-Hydroxyglutamate <=> L-4-Hydroxyglutamate semialdehyde. L-erythro-4-Hydroxyglutamate + NADH + H+ <=> L-4-Hydroxyglutamate semialdehyde + NAD+ + H2O (R05051, EC 1.2.1.88). Catalysed by RHH-type transcriptional regulator, proline utilization regulon repressor / proline dehydrogenase / delta 1-pyrroline-5-carboxylate dehydrogenase: putA.
* Glycine <=> L-2-Amino-3-oxobutanoic acid. Acetyl-CoA + Glycine <=> CoA + L-2-Amino-3-oxobutanoic acid (R00371, EC 2.3.1.29). Catalysed by glycine C-acetyltransferase: kbl (LY632_05335).
* L-Threonine <=> L-2-Amino-3-oxobutanoic acid. L-Threonine + NAD+ <=> L-2-Amino-3-oxobutanoic acid + NADH + H+ (R01465, EC 1.1.1.103). Catalysed by threonine 3-dehydrogenase: tdh (LY632_05340).
* alpha-Aminopropiononitrile <=> Alanine. alpha-Aminopropiononitrile + 2 H2O <=> Alanine + Ammonia (R03542, EC 3.5.5.1). Catalysed by nitrilase: LY632_07350.
* gamma-Amino-gamma-cyanobutanoate <=> Glutamate. gamma-Amino-gamma-cyanobutanoate + 2 H2O <=> Glutamate + Ammonia (R01887, EC 3.5.5.1). Catalysed by nitrilase: LY632_07350.
* Acetate <=> Acetyl adenylate. ATP + Acetate <=> Diphosphate + Acetyl adenylate (R00316, EC 6.2.1.1). Catalysed by acetyl-CoA synthetase: acs.
* Acetyl adenylate <=> Acetyl-CoA. Acetyl adenylate + CoA <=> AMP + Acetyl-CoA (R00236, EC 6.2.1.1). Catalysed by acetyl-CoA synthetase: acs.
* Pyruvate <=> L-Cysteine. L-Cysteine + H2O <=> Hydrogen sulfide + Pyruvate + Ammonia (R00782, EC 4.4.1.13). Catalysed by cysteine-S-conjugate beta-lyase: metC.
* L-Cystine <=> Thiocysteine. L-Cystine + H2O <=> Pyruvate + Ammonia + Thiocysteine (R02408, EC 4.4.1.13). Catalysed by cysteine-S-conjugate beta-lyase: metC.
* Phosphoenolpyruvate <=> Pyruvate. Nucleoside triphosphate + Pyruvate <=> NDP + Phosphoenolpyruvate (R02320, EC 2.7.1.40). Catalysed by pyruvate kinase: pyk.
* Oxaloacetate <=> L-Aspartate. L-Aspartate + H2O + Oxygen <=> Oxaloacetate + Ammonia + Hydrogen peroxide (R00357, EC 1.4.3.16). Catalysed by L-aspartate oxidase: nadB.
* 2-Oxoglutarate <=> Succinyl-CoA. 2-Oxoglutarate + CoA + NAD+ <=> Succinyl-CoA + CO2 + NADH + H+ (R08549, EC 1.2.1.105). Catalysed by 2-oxoglutarate dehydrogenase E1 component: LY632_06825; dihydrolipoyl dehydrogenase: lpdA; 2-oxoglutarate dehydrogenase E2 component (dihydrolipoamide succinyltransferase): odhB.
* D-Glutamate <=> D-Glutamine. D-Glutamine + H2O <=> D-Glutamate + Ammonia (R01579, EC 3.5.1.2). Catalysed by phosphoribosylformylglycinamidine synthase subunit PurQ / glutaminase: purQ.
* 2-Methylpropanoyl-CoA <=> 2-Methylprop-2-enoyl-CoA. 2-Methylpropanoyl-CoA + Acceptor <=> 2-Methylprop-2-enoyl-CoA + Reduced acceptor (R02661, EC 1.3.8.7). Catalysed by acyl-CoA dehydrogenase: LY632_01320.
* 2-Methylprop-2-enoyl-CoA <=> (S)-3-Hydroxyisobutyryl-CoA. 2-Methylprop-2-enoyl-CoA + H2O <=> (S)-3-Hydroxyisobutyryl-CoA (R04224, EC 4.2.1.17). Catalysed by enoyl-CoA hydratase: LY632_13780.
* (S)-3-Hydroxyisobutyrate <=> (S)-Methylmalonate semialdehyde. (S)-3-Hydroxyisobutyrate + NAD+ <=> (S)-Methylmalonate semialdehyde + NADH + H+ (R05066, EC 1.1.1.31). Catalysed by 3-hydroxyisobutyrate dehydrogenase: mmsB (LY632_13785).
* Phenylpyruvate <=> 2-Hydroxyphenylacetate. Phenylpyruvate + Oxygen <=> 2-Hydroxyphenylacetate + CO2 (R01372, EC 1.13.11.27). Catalysed by 4-hydroxyphenylpyruvate dioxygenase: hppD.
* 2-Phenylacetamide <=> Phenylacetic acid. 2-Phenylacetamide + H2O <=> Phenylacetic acid + Ammonia (R02540, EC 3.5.1.4). Catalysed by amidase: LY632_06790, LY632_13115.
* L-Phenylalanine <=> 2-Phenylacetamide. L-Phenylalanine + Oxygen <=> 2-Phenylacetamide + CO2 (R00698, EC 1.11.1.21). Catalysed by catalase-peroxidase: katG (LY632_14190).
* L-Phenylalanine <=> L-Tyrosine. Tetrahydrobiopterin + L-Phenylalanine + Oxygen <=> Dihydrobiopterin + L-Tyrosine + H2O (R01795, EC 1.14.16.1). Catalysed by phenylalanine-4-hydroxylase: phhA (LY632_03575).
* Mandelonitrile <=> Prunasin. Prunasin + H2O <=> Mandelonitrile + D-Glucose (R02558, EC 3.2.1.21). Catalysed by beta-glucosidase: LY632_10145, LY632_10720.
* Prunasin <=> Amygdalin. Prunasin + D-Glucose <=> Amygdalin + H2O (R02985, EC 3.2.1.21). Catalysed by beta-glucosidase: LY632_10145, LY632_10720.
* Quercetin <=> Isoquercitrin. Isoquercitrin + H2O <=> Quercetin + beta-D-Glucose (R13065, EC 3.2.1.21). Catalysed by beta-glucosidase: LY632_10145, LY632_10720.
* 4-Coumaryl alcohol <=> p-Hydroxyphenyl lignin (R04007, EC 1.11.1.21). Catalysed by catalase-peroxidase: katG.
* Coniferyl alcohol <=> Guaiacyl lignin (R02596, EC 1.11.1.21). Catalysed by catalase-peroxidase: katG.
* Sinapyl alcohol <=> Syringyl lignin (R03919, EC 1.11.1.21). Catalysed by catalase-peroxidase: katG.
* Itaconate <=> Itaconyl-CoA. ATP + Itaconate + CoA <=> ADP + Orthophosphate + Itaconyl-CoA (R02404, EC 6.2.1.5). Catalysed by succinyl-CoA synthetase alpha subunit: sucD; succinyl-CoA synthetase beta subunit: sucC.
* GTP <=> GMP. GTP + H2O <=> GMP + Diphosphate (R00426, EC 3.6.1.9). Catalysed by nucleoside triphosphate diphosphatase: mazG.
* GTP <=> Guanosine 3'-diphosphate 5'-triphosphate. ATP + GTP <=> AMP + Guanosine 3'-diphosphate 5'-triphosphate (R00429, EC 2.7.6.5). Catalysed by GTP diphosphokinase / guanosine-3',5'-bis(diphosphate) 3'-diphosphatase: LY632_05205.
* Guanosine 3',5'-bis(diphosphate) <=> GDP. Guanosine 3',5'-bis(diphosphate) + H2O <=> GDP + Diphosphate (R00336, EC 3.1.7.2). Catalysed by GTP diphosphokinase / guanosine-3',5'-bis(diphosphate) 3'-diphosphatase: LY632_05205.
* GDP <=> GTP. GTP + Pyruvate <=> GDP + Phosphoenolpyruvate (R00430, EC 2.7.1.40). Catalysed by pyruvate kinase: pyk.
* Xanthosine 5'-phosphate <=> Xanthosine. Xanthosine 5'-phosphate + H2O <=> Xanthosine + Orthophosphate (R02719, EC 3.1.3.5). Catalysed by 5'/3'-nucleotidase: surE.
* dGTP <=> dGMP. dGTP + H2O <=> dGMP + Diphosphate (R01855, EC 3.6.1.-). Catalysed by XTP/dITP diphosphohydrolase: rdgB (LY632_08740).
* Deoxyguanosine <=> dGMP. dGMP + H2O <=> Deoxyguanosine + Orthophosphate (R01968, EC 3.1.3.5). Catalysed by 5'/3'-nucleotidase: surE.
* Dihydrofolate <=> Folate. Dihydrofolate + NAD+ <=> Folate + NADH + H+ (R02235, EC 1.5.1.3). Catalysed by dihydrofolate reductase: LY632_03165.
* Folate <=> Tetrahydrofolate. Tetrahydrofolate + 2 NAD+ <=> Folate + 2 NADH + 2 H+ (R00937, EC 1.5.1.3). Catalysed by dihydrofolate reductase: LY632_03165.
* Tetrahydrofolate <=> 10-Formyltetrahydrofolate. 10-Formyltetrahydrofolate + H2O <=> Formate + Tetrahydrofolate (R00944, EC 3.5.1.10). Catalysed by formyltetrahydrofolate deformylase: purU (LY632_01120).
* Tetrahydrofolate <=> 10-Formyltetrahydrofolate. L-Methionyl-tRNA + 10-Formyltetrahydrofolate <=> Tetrahydrofolate + N-Formylmethionyl-tRNA (R03940, EC 2.1.2.9). Catalysed by methionyl-tRNA formyltransferase: fmt (LY632_12130).
* Tetrahydrofolate <=> 5,10-Methenyltetrahydrofolate. 5'-Phosphoribosylglycinamide + 5,10-Methenyltetrahydrofolate + H2O <=> 5'-Phosphoribosyl-N-formylglycinamide + Tetrahydrofolate (R04326, EC 2.1.2.2). Catalysed by phosphoribosylglycinamide formyltransferase 1: purN.
* Folate <=> Tetrahydrofolate. Tetrahydrofolate + 2 NADP+ <=> Folate + 2 NADPH + 2 H+ (R00940, EC 1.5.1.3). Catalysed by dihydrofolate reductase: LY632_03165.
* Dihydrofolate <=> Folate. Dihydrofolate + NADP+ <=> Folate + NADPH + H+ (R02236, EC 1.5.1.3). Catalysed by dihydrofolate reductase: LY632_03165.
* Adenosine <=> Adenine. Adenosine + Orthophosphate <=> Adenine + alpha-D-Ribose 1-phosphate (R01561, EC 2.4.2.1). Catalysed by purine-nucleoside/S-methyl-5'-thioadenosine phosphorylase / adenosine deaminase: pgeF.
* ATP <=> AMP. ATP + H2O <=> AMP + Diphosphate (R00087, EC 3.6.1.9). Catalysed by nucleoside triphosphate diphosphatase: mazG.
* dATP <=> dADP. dATP + Pyruvate <=> dADP + Phosphoenolpyruvate (R01138, EC 2.7.1.40). Catalysed by pyruvate kinase: pyk.
* dADP <=> dAMP. ATP + dAMP <=> ADP + dADP (R01547, EC 2.7.4.3). Catalysed by adenylate kinase: LY632_06725.
* dAMP <=> Deoxyadenosine. dAMP + H2O <=> Deoxyadenosine + Orthophosphate (R02088, EC 3.1.3.5). Catalysed by 5'/3'-nucleotidase: surE.
* Chloroxanthin <=> Demethylspheroidene (R07534, EC 1.3.99.27). Catalysed by 1-hydroxycarotenoid 3,4-desaturase: crtI.
* D-Fructose 1-phosphate <=> Glycerone phosphate. D-Fructose 1-phosphate <=> Glycerone phosphate + D-Glyceraldehyde (R02568, EC 4.1.2.13). Catalysed by fructose-bisphosphate aldolase, class I: LY632_09525.
* alpha-D-Glucose <=> beta-D-Glucose (R01602, EC 5.1.3.3). Catalysed by aldose 1-epimerase: LY632_10185.
* beta-D-Glucose <=> beta-D-Glucose 6-phosphate. ATP + beta-D-Glucose <=> ADP + beta-D-Glucose 6-phosphate (R01600, EC 2.7.1.2). Catalysed by glucokinase: glk.
* CTP <=> CMP. CTP + H2O <=> CMP + Diphosphate (R00515, EC 3.6.1.9). Catalysed by nucleoside triphosphate diphosphatase: mazG.
* CMP <=> Cytidine. CMP + H2O <=> Cytidine + Orthophosphate (R00511, EC 3.1.3.5). Catalysed by 5'/3'-nucleotidase: surE.
* CDP <=> CMP. ATP + CMP <=> ADP + CDP (R00512, EC 2.7.4.25). Catalysed by CMP/dCMP kinase: cmk (LY632_07300).
* dCTP <=> dUTP. dCTP + H2O <=> dUTP + Ammonia (R02325, EC 3.5.4.13). Catalysed by dCTP deaminase: dcd (LY632_04135).
* dUDP <=> dUMP. ATP + dUMP <=> ADP + dUDP (R02098, EC 2.7.4.9). Catalysed by dTMP kinase: tmk.
* Chitobiose <=> N-Acetyl-D-glucosamine. Chitobiose + H2O <=> 2 N-Acetyl-D-glucosamine (R00022, EC 3.2.1.52). Catalysed by beta-N-acetylhexosaminidase: nagZ (LY632_12670).
* Uroporphyrinogen I <=> Coproporphyrinogen I. Uroporphyrinogen I <=> Coproporphyrinogen I + 4 CO2 (R04972, EC 4.1.1.37). Catalysed by uroporphyrinogen decarboxylase: hemE.
* Protoporphyrin <=> Magnesium protoporphyrin. ATP + Protoporphyrin + Magnesium cation + H2O <=> ADP + Orthophosphate + Magnesium protoporphyrin + 2 H+ (R03877, EC 6.6.1.1). Catalysed by magnesium chelatase subunit H: bchH (LY632_00375); magnesium chelatase subunit I: bchI (LY632_00505).
